Gut microbiome atlas model msp_0299: Chlorocyclohexane and chlorobenzene degradation
Organism: [Eubacterium] ramulus (metagenomic species pangenome msp_0299)
5 reactions.
The model file names no subsystems; reactions are grouped by the subsystem or pathway that their identifiers have in BiGG, VMH, KEGG or MetaCyc, so a group may be only a fragment of its pathway.

1. Chloroacetic acid halidohydrolase (rxn03599), EC 3.8.1.2, 3.8.1.3
   H2O + Chloroacetic acid <=> H+ + Cl- + Glycolate  (cytosol)

2. 1,3,4,6-Tetrachloro-1,4-cyclohexadiene chlorohydrolase (rxn03670), EC 3.8.1.5
   H2O + 1,3,4,6-Tetrachloro-1,4-cyclohexadiene <=> H+ + Cl- + 2,4,5-Trichloro-2,5-cyclohexadiene-1-ol  (cytosol)

3. rxn03671, EC 3.8.1.5
   H2O + 2,4,5-Trichloro-2,5-cyclohexadiene-1-ol <=> H+ + Cl- + 2,5-Dichloro-2,5-cyclohexadiene-1,4-diol  (cytosol)

4. beta-hexachlorocyclohexane halidohydrolase (rxn07484), EC 3.8.1.5
   H2O + beta-BHC <=> H+ + Cl- + beta-2,3,4,5,6-Pentachlorocyclohexanol  (cytosol)

5. beta-2,3,4,5,6-Pentachlorocyclohexanol halidohydrolase (rxn07485), EC 3.8.1.5
   H2O + beta-2,3,4,5,6-Pentachlorocyclohexanol <=> H+ + Cl- + beta-2,3,5,6-Tetrachloro-1,4-cyclohexanediol  (cytosol)